# Cardiolipin Biosynthesis CL(10:0/18:1(9Z)/20:1(13Z)/20:1(11Z)) (SMP0004997, PW005795)

Organism: Saccharomyces cerevisiae
Category: Metabolic

## Description
The biosynthesis of cardiolipin (CL) begins in the endoplasmic reticulum. Glycerone phosphate interacts with an NADPH resulting in the release of NADP and glycerol 3-phosphate. Glycerol 3-phosphate reacts with glycerol-3-phosphate O-acyltransferase resulting in the release of 1-acyl-sn-glycerol 3-phosphate (lysophosphatidic acid or LysoPA). The resulting compound reacts with an acyl-CoA via lysophosphatidate acyltransferase, resulting in the release of a phosphatidic acid (PA or 1,2-diacyl-sn-glycerol 3-phosphate). Phosphatidic acid is transported to the mitochondrial outer membrane. Once in, it gets transported into the mitochondrial inner membrane. The phosphatidic acid reacts with cytidine triphosphate through a phosphatidate cytidyltransferase resulting in the release of a CDP-diacylglycerol (CDP-DG). The resulting compound reacts with a glycerol 3-phosphate through a CDP-diacylglycerol-glycerol-3-phosphate 3-phosphatidyltransferase resulting in the release of cytidine monophosphate and phosphatidylglycerophosphate (PGP). PGP reacts with phosphatidylglycerophosphatase GEP4 resulting in the release of phosphatidylglycerol (PG). PG reacts with a CDP-DG through a cardiolipin synthase resulting in the release of CL and cytidine monophosphate. Cardiolipin remodelling begins with the removal of an acyl chain to form 1-monolysocardiolipin (1-MLCL) via the lipase Cld1p. This is followed by the enzyme Taz1p transferring an acyl chain from a phospholipid (e.g. phosphatidylcholine) to reform cardiolipin.

## Proteins
Glycerol-3-phosphate O-acyltransferase 2 (GPT2, P36148); Glycerol-3-phosphate O-acyltransferase 1 (SCT1, P32784); acyl-CoA:lyso-phospholipid acyltransferase (ALE1, Q08548); Probable 1-acyl-sn-glycerol-3-phosphate acyltransferase (SLC1, P33333); Lipase 4 (TGL4, P36165); Lysophosphatidic acid:oleoyl-CoA acyltransferase 1 (LOA1, Q06508); Lipase 5 (TGL5, Q12043); CDP-diacylglycerol--glycerol-3-phosphate 3-phosphatidyltransferase (PGS1, P25578); Phosphatidate cytidylyltransferase, mitochondrial (TAM41, P53230); Phosphatidylglycerophosphatase GEP4, mitochondrial (GEP4, P38812); Protein UPS1, mitochondrial (UPS1, Q05776); Mitochondrial distribution and morphology protein 34 (MDM34, P53083); Phosphatidate cytidylyltransferase (CDS1, P38221); Mitochondrial distribution and morphology protein 35 (MDM35, O60200); Maintenance of mitochondrial morphology protein 1 (MMM1, P41800); Mitochondrial distribution and morphology protein 10 (MDM10, P18409); Mitochondrial distribution and morphology protein 12 (MDM12, Q92328); Cardiolipin synthase (CMP-forming) (CRD1, Q07560); lipase Cldp1 (CENPK1137D_3078, N1P9W4); transacylase Taz1p (CENPK1137D_1833, N1NWI7)

## Metabolites
(2E)-Hexadecenoyl-CoA; 1-MLCL(0:0/16:0/16:0/16:0); 1-palmitoylglycerol 3-phosphate; 2-MLCL(16:0/16:0/16:0/0:0); CDP-DG(10:0/18:1(9Z)); CDP-DG(20:1(13Z)/20:1(11Z)); CL(10:0/18:1(9Z)/20:1(13Z)/20:1(11Z)); Coenzyme A; Cytidine monophosphate; Cytidine triphosphate; Glycerol 3-phosphate; Glycerone phosphate; Hydrogen Ion; NADP; NADPH; PA(10:0/18:1(9Z)); PG(16:0/16:0); PGP(16:0/16:0); Palmityl-CoA; Phosphate; Pyrophosphate; Water

## Reactions and transport
1. Hydrogen Ion + Glycerone phosphate + NADPH => NADP + Glycerol 3-phosphate
2. (2E)-Hexadecenoyl-CoA + Glycerol 3-phosphate => Coenzyme A + 1-palmitoylglycerol 3-phosphate; enzyme: Glycerol-3-phosphate O-acyltransferase (GPT2, SCT1)
3. Palmityl-CoA + 1-palmitoylglycerol 3-phosphate => Coenzyme A + PA(10:0/18:1(9Z)); enzyme: oleoyl-CoA: lysophosphatidate acyltransferase (LOA1, ALE1, TGL4, SLC1, TGL5)
4. Transport: PA(10:0/18:1(9Z)) [Mitochondrial Outer Membrane] => PA(10:0/18:1(9Z)) [Inner Membrane]; transporter: Ups1/Mdm35p heterodimer (UPS1, MDM35)
5. Transport: PA(10:0/18:1(9Z)) [Endoplasmic Reticulum] => PA(10:0/18:1(9Z)) [Mitochondrial Outer Membrane]; transporter: ERMES COMPLEX (MMM1, MDM12, MDM10, MDM34)
6. Cytidine triphosphate + Hydrogen Ion + PA(10:0/18:1(9Z)) => CDP-DG(10:0/18:1(9Z)) + Pyrophosphate; enzyme: Phosphatidate cytidylyltransferase (CDS1, TAM41); EC 2.7.7.41
7. CDP-DG(10:0/18:1(9Z)) + Glycerol 3-phosphate => Cytidine monophosphate + PGP(16:0/16:0) + Hydrogen Ion; enzyme: CDP-diacylglycerol--glycerol-3-phosphate 3-phosphatidyltransferase (PGS1); EC 2.7.8.5
8. Water + PGP(16:0/16:0) => PG(16:0/16:0) + Phosphate; enzyme: Phosphatidylglycerophosphatase GEP4, mitochondrial (GEP4); EC 3.1.3.27
9. PG(16:0/16:0) + CDP-DG(20:1(13Z)/20:1(11Z)) => Cytidine monophosphate + Hydrogen Ion + CL(10:0/18:1(9Z)/20:1(13Z)/20:1(11Z)); enzyme: Cardiolipin synthase (CMP-forming) (CRD1); EC 2.7.8.41
10. CL(10:0/18:1(9Z)/20:1(13Z)/20:1(11Z)) => CL(10:0/18:1(9Z)/20:1(13Z)/20:1(11Z)) (the change is not specified)
11. CL(10:0/18:1(9Z)/20:1(13Z)/20:1(11Z)) => 1-MLCL(0:0/16:0/16:0/16:0); enzyme: lipase Cldp1 (CENPK1137D_3078)
12. 1-MLCL(0:0/16:0/16:0/16:0) => 2-MLCL(16:0/16:0/16:0/0:0)
13. 2-MLCL(16:0/16:0/16:0/0:0) => 2-MLCL(16:0/16:0/16:0/0:0) (the change is not specified)
14. 2-MLCL(16:0/16:0/16:0/0:0) => CL(10:0/18:1(9Z)/20:1(13Z)/20:1(11Z)); enzyme: transacylase Taz1p (CENPK1137D_1833)